One subsystem of KBase model GCF_000019525.1, a genome-scale metabolic model of Shewanella woodyi ATCC 51908: 12 reactions and 8 genes.
The model file names no subsystems; reactions are grouped by the subsystem or pathway that their identifiers have in BiGG, VMH, KEGG or MetaCyc, so a group may be only a fragment of its pathway.

1. dimethyallyl diphosphate:NADP+ oxidoreductase, EC 1.17.1.2
   NADPH + H+ + 1-Hydroxy-2-methyl-2-butenyl 4-diphosphate → H2O + NADP + DMAPP  (cytosol)
   Genes: SWOO_RS06585

2. Dimethylallyl-diphosphate:isopentenyl-diphosphate, EC 2.5.1.1
   Isopentenyldiphosphate + DMAPP → PPi + H+ + Geranyldiphosphate  (cytosol)
   Genes: SWOO_RS17930 and SWOO_RS05105

3. Geranyl-diphosphate:isopentenyl-diphosphate geranyltrans-transferase, EC 2.5.1.10
   Isopentenyldiphosphate + Geranyldiphosphate → PPi + H+ + Farnesyldiphosphate  (cytosol)
   Genes: SWOO_RS17930 and SWOO_RS05105

4. trans,trans-Farnesyl-diphosphate:isopentenyl-diphosphate farnesyltranstransferase, EC 2.5.1.29
   Isopentenyldiphosphate + Farnesyldiphosphate → PPi + H+ + Geranylgeranyl diphosphate  (cytosol)
   Genes: SWOO_RS05105

5. Undecaprenyl diphosphate synthase, EC 2.5.1.31
   8 Isopentenyldiphosphate + Farnesyldiphosphate ⇌ 8 PPi + 8 H+ + Bactoprenyl diphosphate  (cytosol)
   Genes: SWOO_RS16865

6. 1-Deoxy-D-xylulose-5-phosphate isomeroreductase, EC 1.1.1.267
   NADP + 2-C-methyl-D-erythritol4-phosphate ⇌ NADPH + H+ + 1-deoxy-D-xylulose5-phosphate  (cytosol)
   Genes: SWOO_RS16855

7. 1-hydroxy-2-methyl-2-(E)-butenyl 4-diphosphate reductase (dmpp), EC 1.17.1.2
   NADH + H+ + 1-Hydroxy-2-methyl-2-butenyl 4-diphosphate → H2O + NAD + DMAPP  (cytosol)
   Genes: SWOO_RS06585

8. isopentenyl-diphosphate:NAD+ oxidoreductase, EC 1.17.1.2
   NADH + H+ + 1-Hydroxy-2-methyl-2-butenyl 4-diphosphate → H2O + NAD + Isopentenyldiphosphate  (cytosol)
   Genes: SWOO_RS06585

9. CTP: 2-C-Methyl-D-erythritol 4-phosphate cytidylyltransferase, EC 2.7.7.60
   CTP + 2-C-methyl-D-erythritol4-phosphate ⇌ PPi + 4--cytidine5-diphospho-2-C-methyl-D-erythritol  (cytosol)
   Genes: SWOO_RS17280

10. ATP:4-(Cytidine 5'-diphospho)-2-C-methyl-D-erythritol 2-phosphotransferase, EC 2.7.1.148
   ATP + 4--cytidine5-diphospho-2-C-methyl-D-erythritol ⇌ ADP + H+ + 2-phospho-4--cytidine5-diphospho-2-C-methyl-D-erythritol  (cytosol)
   Genes: SWOO_RS18940

11. 2-Phospho-4-(cytidine 5'-diphospho)-2-C-methyl-D-erythritol CMP-lyase (cyclizing), EC 4.6.1.12
   2-phospho-4--cytidine5-diphospho-2-C-methyl-D-erythritol ⇌ CMP + 2-C-methyl-D-erythritol2-4-cyclodiphosphate  (cytosol)
   Genes: SWOO_RS17275

12. isopentenyl-diphosphate:NAD(P)+ oxidoreductase, EC 1.17.1.2
   NADPH + H+ + 1-Hydroxy-2-methyl-2-butenyl 4-diphosphate → H2O + NADP + Isopentenyldiphosphate  (cytosol)
   Genes: SWOO_RS06585

Subsystem: Terpenoid backbone biosynthesis